Biotin metabolism in Lactobacillus reuteri (strain DSM 20016)
Subsystem of Path2Models BMID000000141429, a genome-scale metabolic model of Lactobacillus reuteri (strain DSM 20016). It holds 10 reactions and 6 genes.
The model assigns no subsystems; reactions are grouped by the KEGG pathway of their KEGG reaction, so a group may be only a fragment of its pathway. Arrows are two-way because the pipeline did not curate directions.

reaction | equation | compartment | EC | gene rule | PMID
Biotinyl-5'-AMP:apo-[carboxylase] ligase (AMP-forming) | H(+) + AMP + Holo-[carboxylase] <-> biotinyl-5'-AMP + Apo-[carboxylase] | intracellular | 6.3.4.10, 6.3.4.11, 6.3.4.15, 6.3.4.9 | Lreu_0734 | -
biotin:CoA ligase (AMP-forming) | H(+) + ATP + biotin <-> diphosphate(3-) + biotinyl-5'-AMP | intracellular | 6.2.1.11, 6.3.4.10, 6.3.4.11, 6.3.4.15, 6.3.4.9 | Lreu_0734 | -
3-hydroxyglutaryl-[acp]-methyl-ester:NADP+ oxidoreductase | H(+) + NADPH + 3-Ketoglutaryl-[acp] methyl ester <-> NADP(+) + 3-Hydroxyglutaryl-[acp] methyl ester | intracellular | 1.1.1.100 | Lreu_0988 | -
3-hydroxyglutaryl-[acp]-methyl-ester hydro-lyase | H2O + Enoylglutaryl-[acp] methyl ester <-> 3-Hydroxyglutaryl-[acp] methyl ester | intracellular | 4.2.1.59 | Lreu_0985 or Lreu_0993 | -
glutaryl-[acp]-methyl-ester:NADP+ oxidoreductase | H(+) + NADPH + Enoylglutaryl-[acp] methyl ester <-> NADP(+) + Glutaryl-[acp] methyl ester | intracellular | 1.3.1.10 | Lreu_0981 | -
glutaryl-[acp]-methyl-ester:malonyl-[acyl-carrier protein] C-acyltransferase (decarboxylating) | CO(2) + holo-[acyl-carrier protein] + 3-Ketopimeloyl-[acp] methyl ester <-> carboxyacetyl-[acyl-carrier protein] + Glutaryl-[acp] methyl ester | intracellular | 2.3.1.179, 2.3.1.41 | Lreu_0987 | -
malonyl-[acyl-carrier protein]-methyl-ester:malonyl-[acyl-carrier protein] C-acyltransferase | CO(2) + holo-[acyl-carrier protein] + 3-Ketoglutaryl-[acp] methyl ester <-> carboxyacetyl-[acyl-carrier protein] + Malonyl-[acp] methyl ester | intracellular | 2.3.1.179, 2.3.1.41 | Lreu_0987 | -
3-hydroxypimeloyl-[acp]-methyl-ester:NADP+ oxidoreductase | H(+) + NADPH + 3-Ketopimeloyl-[acp] methyl ester <-> NADP(+) + 3-Hydroxypimeloyl-[acp] methyl ester | intracellular | 1.1.1.100 | Lreu_0988 | -
3-hydroxypimeloyl-[acp]-methyl-ester hydro-lyase | H2O + Enoylpimeloyl-[acp] methyl ester <-> 3-Hydroxypimeloyl-[acp] methyl ester | intracellular | 4.2.1.59 | Lreu_0985 or Lreu_0993 | -
pimelyl-[acyl-carrier protein]-methyl-ester:NADP+ oxidoreductase | H(+) + NADPH + Enoylpimeloyl-[acp] methyl ester <-> Pimelyl-[acyl-carrier protein] methyl ester + NADP(+) | intracellular | 1.3.1.10 | Lreu_0981 | -

Genes: Lreu_0734, Lreu_0988, Lreu_0985, Lreu_0993, Lreu_0981, Lreu_0987